Glutamate metabolism in Peptoniphilus harei ACS-146-V-Sch2b
Subsystem of AGORA 1.03 Peptoniphilus harei ACS-146-V-Sch2b, a genome-scale metabolic model of Peptoniphilus harei ACS-146-V-Sch2b. It holds 7 reactions and 8 genes.

1. glutamate racemase (GLUR), EC 5.1.1.3
   D-Glutamate ⇌ L-glutamate(1-)  (cytosol)
   Genes: 908338.3.peg.704

2. Glutamine Synthetase (GLNS), EC 6.3.1.2
   ATP + L-glutamate(1-) + Ammonium → ADP + L-glutamine + H+ + phosphate  (cytosol)
   Genes: 908338.3.peg.1527

3. glutaminase (GLUN), EC 1.4.1.13, 1.4.7.1, 3.5.1.2
   L-glutamine + H2O → L-glutamate(1-) + Ammonium  (cytosol)
   Genes: 908338.3.peg.151 or 908338.3.peg.192

4. Glutamate Decarboxylase (GLUDC), EC 4.1.1.15
   L-glutamate(1-) + H+ → 4-Aminobutanoate + CO2  (cytosol)
   Genes: g.3675.peg.1393

5. glutamate dehydrogenase (NAD) (GLUDxi), EC 1.4.1.2, 1.4.1.3, 1.4.1.4
   L-glutamate(1-) + H2O + NAD+ → 2-Oxoglutarate + H+ + NADH + Ammonium  (cytosol)
   Genes: 908338.3.peg.662

6. L-Glutamate:NADP+ oxidoreductase (transaminating) (GLUOX)
   2 L-glutamate(1-) + NADP+ ⇌ 2-Oxoglutarate + L-glutamine + H+ + NADPH  (cytosol)
   Genes: unknown gene and g.3675.peg.945

7. glutamate synthase (NADPH) (GLUSy), EC 1.4.1.13
   2-Oxoglutarate + L-glutamine + H+ + NADPH → 2 L-glutamate(1-) + NADP+  (cytosol)
   Genes: 908338.3.peg.1039

Genes: 908338.3.peg.1527, g.3675.peg.1393, 908338.3.peg.662, 908338.3.peg.151, 908338.3.peg.192, g.3675.peg.945, 908338.3.peg.704, 908338.3.peg.1039